Phosphatidylcholine Biosynthesis PC(22:0/22:0) (SMP0080820, PW081836)

Organism: Bos taurus
Category: Metabolite Pathway / Metabolic
Propagated by homology from SMP0014815

Summary
Phosphatidylcholines (PC) are a class of phospholipids that incorporate a phosphocholine headgroup into a diacylglycerol backbone. They are the most abundant phospholipid in eukaryotic cell membranes and has both structural and signalling roles. In eukaryotes, there exist two phosphatidylcholine biosynthesis pathways: the Kennedy pathway and the methylation pathway. The Kennedy pathway begins with the direct phosphorylation of free choline into phosphocholine followed by conversion into CDP-choline and subsequently phosphatidylcholine. It is the major synthesis route in animals. The methylation pathway involves the 3 successive methylations of phosphatidylethanolamine to form phosphatidylcholine. The first reaction of the Kennedy pathway involves the cytosol-localized enzyme choline/ethanolamine kinase catalyzing the conversion of choline into phosphocholine. Second, choline-phosphate cytidylyltransferase, localized to the endoplasmic reticulum membrane, catalyzes the conversion of phosphocholine to CDP-choline. Last, choline/ethanolaminephosphotransferase catalyzes phosphatidylcholine biosynthesis from CDP-choline. It requires either magnesium or manganese ions as cofactors. A parallel Kennedy pathway forms phosphatidylethanolamine from ethanolamine - the only difference being a different enzyme, ethanolamine-phosphate cytidylyltransferase, catalyzing the second step. Phosphatidylethanolamine is also synthesized from phosphatidylserine in the mitochondrial membrane by phosphatidylserine decarboxylase. Phosphatidylethanolamine funnels into the methylation pathway in which phosphatidylethanolamine N-methyltransferase (PEMT) then catalyzes three sequential N-methylation steps to convert phosphatidylethanolamine to phosphatidylcholine. PEMT uses S-adenosyl-L-methionine as a methyl donor.

Proteins
Phosphatidylethanolamine N-methyltransferase (PEMT, Q7YRH6); Phosphatidylserine decarboxylase proenzyme, mitochondrial (PISD, Q58DH2); Ethanolamine-phosphate cytidylyltransferase (PCYT2, Q5EA75); Choline kinase alpha (CHKA, F1MI39); Ethanolaminephosphotransferase 1 (SELENOI, Q17QM4)

Metabolites
Adenosine diphosphate; Adenosine triphosphate; CDP-Choline; CDP-Ethanolamine; Carbon dioxide; Choline; Cytidine monophosphate; Cytidine triphosphate; DG(22:0/22:0/0:0); Ethanolamine; Hydrogen Ion; O-Phosphoethanolamine; PC(22:0/22:0); PE(22:0/22:0); PE-NMe(22:0/22:0); PE-NMe2(22:0/22:0); PS(22:0/22:0); Phosphorylcholine; Pyrophosphate; S-Adenosylhomocysteine; S-Adenosylmethionine

Reactions and transport
1. PS(22:0/22:0) => Carbon dioxide + PE(22:0/22:0); enzyme: Phosphatidylserine decarboxylase proenzyme, mitochondrial (PISD)
2. Transport: PE(22:0/22:0) [Mitochondrial Inner Membrane] => PE(22:0/22:0) [Mitochondrial membrane]
3. Transport: PE(22:0/22:0) [Endoplasmic Reticulum Membrane] => PE(22:0/22:0) [Mitochondrial membrane]
4. S-Adenosylmethionine + PE(22:0/22:0) => S-Adenosylhomocysteine + PE-NMe(22:0/22:0); enzyme: Phosphatidylethanolamine N-methyltransferase (PEMT)
5. PE-NMe(22:0/22:0) + S-Adenosylmethionine => S-Adenosylhomocysteine + PE-NMe2(22:0/22:0); enzyme: Phosphatidylethanolamine N-methyltransferase (PEMT); EC 2.1.1.71
6. PE-NMe2(22:0/22:0) + S-Adenosylmethionine => S-Adenosylhomocysteine + PC(22:0/22:0); enzyme: Phosphatidylethanolamine N-methyltransferase (PEMT); EC 2.1.1.71
7. Transport: PC(22:0/22:0) [Endoplasmic Reticulum Membrane] => PC(22:0/22:0) [Mitochondrial membrane]
8. Ethanolamine + Adenosine triphosphate => Adenosine diphosphate + Hydrogen Ion + O-Phosphoethanolamine; enzyme: Choline kinase alpha (CHKA); EC 2.7.1.82
9. Cytidine triphosphate + O-Phosphoethanolamine => CDP-Ethanolamine + Pyrophosphate; enzyme: Ethanolamine-phosphate cytidylyltransferase (PCYT2); EC 2.7.7.14
10. CDP-Ethanolamine + DG(22:0/22:0/0:0) => Cytidine monophosphate + PE(22:0/22:0); enzyme: Ethanolaminephosphotransferase 1 (SELENOI)
11. Choline + Adenosine triphosphate => Adenosine diphosphate + Phosphorylcholine; enzyme: Choline kinase alpha (CHKA)
12. Cytidine triphosphate + Phosphorylcholine => CDP-Choline + Pyrophosphate; enzyme: Ethanolamine-phosphate cytidylyltransferase (PCYT2); EC 2.7.7.15
13. DG(22:0/22:0/0:0) + CDP-Choline => Cytidine monophosphate + PC(22:0/22:0) + Hydrogen Ion; enzyme: Ethanolaminephosphotransferase 1 (SELENOI)

References
PMID 16305752, PMID 19393038, PMID 6859873